Fructose and mannose metabolism in Ligilactobacillus salivarius
Subsystem of Lactobacillus salivarius strain KLA005 (Tjmoutinho/Lactobacillus), a genome-scale metabolic model of Ligilactobacillus salivarius. It holds 10 reactions and 12 genes.
The model file names no subsystems; reactions are grouped by the subsystem or pathway that their identifiers have in BiGG, VMH, KEGG or MetaCyc, so a group may be only a fragment of its pathway.

1. D-sorbitol-6-phosphate:NAD 2-oxidoreductase, EC 1.1.1.140
   NAD + Sorbitol 6-phosphate ⇌ NADH + H+ + D-fructose-6-phosphate  (cytosol)
   Genes: 1624__SBML_DOTeSBML_DOT__peg_._1764 or 1624__SBML_DOTeSBML_DOT__peg_._1764

2. ATP:6-deoxy-L-galactose 1-phosphotransferase, EC 2.7.1.52
   ATP + L-Fucose ⇌ ADP + H+ + L-Fucose 1-phosphate  (cytosol)
   Genes: 1624__SBML_DOTeSBML_DOT__peg_._928

3. ATP:D-fructose 1-phosphotransferase, EC 2.7.1.3
   ATP + D-Fructose ⇌ ADP + H+ + D-fructose-1-phosphate  (cytosol)
   Genes: 1624__SBML_DOTeSBML_DOT__peg_._1198

4. ATP:D-fructose-1-phosphate 6-phosphotransferase, EC 2.7.1.56
   ATP + D-fructose-1-phosphate ⇌ ADP + H+ + D-fructose-1,6-bisphosphate  (cytosol)
   Genes: 1624__SBML_DOTeSBML_DOT__peg_._928 or 1624__SBML_DOTeSBML_DOT__peg_._897

5. D-Fructose 1-phosphate D-glyceraldehyde-3-phosphate-lyase, EC 4.1.2.13
   D-fructose-1-phosphate ⇌ Glycerone-phosphate + D-Glyceraldehyde  (cytosol)
   Genes: 1624__SBML_DOTeSBML_DOT__peg_._435

6. L-Rhamnulose-1-phosphate lactaldehyde-lyase, EC 4.1.2.19
   L-Rhamnulose 1-phosphate ⇌ Glycerone-phosphate + L-Lactaldehyde  (cytosol)
   Genes: 1624__SBML_DOTeSBML_DOT__peg_._2223 or (1624__SBML_DOTeSBML_DOT__peg_._1032 or 1624__SBML_DOTeSBML_DOT__peg_._1398)

7. ATP:D-glyceraldehyde 3-phosphotransferase, EC 2.7.1.28
   ATP + D-Glyceraldehyde ⇌ ADP + H+ + Glyceraldehyde3-phosphate  (cytosol)
   Genes: 1624__SBML_DOTeSBML_DOT__peg_._515

8. L-Rhamnose ketol-isomerase, EC 5.3.1.14
   L-Rhamnose ⇌ L-Rhamnulose  (cytosol)
   Genes: 1624__SBML_DOTeSBML_DOT__peg_._2222 or 1624__SBML_DOTeSBML_DOT__peg_._2222

9. ATP:L-rhamnulose 1-phosphotransferase, EC 2.7.1.5
   ATP + L-Rhamnulose ⇌ ADP + H+ + L-Rhamnulose 1-phosphate  (cytosol)
   Genes: 1624__SBML_DOTeSBML_DOT__peg_._2220

10. D-Mannose 6-phosphate 1,6-phosphomutase, EC 5.4.2.8
   D-mannose-6-phosphate ⇌ D-Mannose1-phosphate  (cytosol)
   Genes: 1624__SBML_DOTeSBML_DOT__peg_._842

Genes: 1624__SBML_DOTeSBML_DOT__peg_._515, 1624__SBML_DOTeSBML_DOT__peg_._928, 1624__SBML_DOTeSBML_DOT__peg_._897, 1624__SBML_DOTeSBML_DOT__peg_._2220, 1624__SBML_DOTeSBML_DOT__peg_._1764, 1624__SBML_DOTeSBML_DOT__peg_._1198, 1624__SBML_DOTeSBML_DOT__peg_._435, 1624__SBML_DOTeSBML_DOT__peg_._2222, 1624__SBML_DOTeSBML_DOT__peg_._2223, 1624__SBML_DOTeSBML_DOT__peg_._1032, 1624__SBML_DOTeSBML_DOT__peg_._1398, 1624__SBML_DOTeSBML_DOT__peg_._842